Tyrosine, Tryptophan, and Phenylalanine Metabolism in Ardenticatena maritima 110S
Subsystem of EMBL GEMs Ardenticatena maritima 110S, a genome-scale metabolic model of Ardenticatena maritima 110S. It holds 21 reactions and 23 genes.
The model file names no subsystems; reactions are grouped by the subsystem or pathway that their identifiers have in BiGG, VMH, KEGG or MetaCyc, so a group may be only a fragment of its pathway.

reaction | equation | compartment | EC | gene rule | PMID
DDPA: 3-deoxy-D-arabino-heptulosonate 7-phosphate synthetase | D-Erythrose 4-phosphate + H2O + Phosphoenolpyruvate -> 2-Dehydro-3-deoxy-D-arabino-heptonate 7-phosphate + Phosphate | cytosol | 2.5.1.54 | WP_054492207.1 | -
DHQS: 3-dehydroquinate synthase | 2-Dehydro-3-deoxy-D-arabino-heptonate 7-phosphate -> 3-Dehydroquinate + Phosphate | cytosol | 4.2.3.4 | WP_082374139.1 | -
DHQTi: 3-dehydroquinate dehydratase, irreversible | 3-Dehydroquinate -> 3-Dehydroshikimate + H2O | cytosol | 4.2.1.10 | WP_054494134.1 | -
SHK3Dr: Shikimate dehydrogenase | 3-Dehydroshikimate + H+ + Nicotinamide adenine dinucleotide phosphate - reduced <-> Nicotinamide adenine dinucleotide phosphate + Shikimate | cytosol | 1.1.1.282 | WP_054492210.1 | -
SHKK: Shikimate kinase | ATP + Shikimate -> ADP + H+ + Shikimate 5-phosphate | cytosol | 2.7.1.71 | - | -
PSCVT: 3-phosphoshikimate 1-carboxyvinyltransferase | Phosphoenolpyruvate + Shikimate 5-phosphate <-> 5-O-(1-Carboxyvinyl)-3-phosphoshikimate + Phosphate | cytosol | 2.5.1.19 | WP_054492223.1 | -
CHORS: Chorismate synthase | 5-O-(1-Carboxyvinyl)-3-phosphoshikimate -> Chorismate + Phosphate | cytosol | 4.2.3.5 | WP_082374141.1 | -
ANS: Anthranilate synthase | Chorismate + L-Glutamine -> Anthranilate + L-Glutamate + H+ + Pyruvate | cytosol | 4.1.3.27 | WP_054493290.1 or WP_082374487.1 or (WP_054493289.1 and WP_054493290.1) | -
ANPRT: Anthranilate phosphoribosyltransferase | Anthranilate + 5-Phospho-alpha-D-ribose 1-diphosphate -> Diphosphate + N-(5-Phospho-D-ribosyl)anthranilate | cytosol | 2.4.2.18 | WP_054493290.1 | -
PRAIi: Phosphoribosylanthranilate isomerase (irreversible) | N-(5-Phospho-D-ribosyl)anthranilate -> 1-(2-Carboxyphenylamino)-1-deoxy-D-ribulose 5-phosphate | cytosol | 5.3.1.24 | WP_054493293.1 | -
IGPS: Indole-3-glycerol-phosphate synthase | 1-(2-Carboxyphenylamino)-1-deoxy-D-ribulose 5-phosphate + H+ -> C'-(3-Indolyl)-glycerol 3-phosphate + CO2 + H2O | cytosol | 4.1.1.48 | WP_054493291.1 | -
TRPS1: Tryptophan synthase (indoleglycerol phosphate) | C'-(3-Indolyl)-glycerol 3-phosphate + L-Serine -> Glyceraldehyde 3-phosphate + H2O + L-Tryptophan | cytosol | 4.2.1.20 | (WP_054491566.1 and WP_054493296.1) or (WP_054493295.1 and WP_054493296.1) | -
TRPAS2: Tryptophanase (L-tryptophan) | H2O + L-Tryptophan <-> Indole + Ammonium + Pyruvate | cytosol | 4.1.99.1 | WP_054493599.1 | -
TRPS2: Tryptophan synthase (indole) | Indole + L-Serine -> H2O + L-Tryptophan | cytosol | 4.2.1.20 | WP_054491566.1 or WP_054493295.1 | -
TRPS3: Tryptophan synthase (indoleglycerol phosphate) | C'-(3-Indolyl)-glycerol 3-phosphate -> Glyceraldehyde 3-phosphate + Indole | cytosol | 4.2.1.20 | WP_054493296.1 | -
PHETA1: Phenylalanine transaminase | 2-Oxoglutarate + L-Phenylalanine <-> L-Glutamate + Phenylpyruvate | cytosol | 2.6.1.9 | WP_054491758.1 or WP_054493036.1 or WP_054493082.1 or WP_054493798.1 or WP_082374300.1 | -
TYRTA: Tyrosine transaminase | 2-Oxoglutarate + L-Tyrosine <-> 3-(4-Hydroxyphenyl)pyruvate + L-Glutamate | cytosol | 2.6.1.1, 2.6.1.5, 2.6.1.57 | WP_054493036.1 or WP_054493798.1 or WP_082374300.1 | -
CHORM: Chorismate mutase | Chorismate -> Prephenate | cytosol | 5.4.99.5 | WP_054492207.1 or WP_082374042.1 | -
PPND: Prephenate dehydrogenase | Nicotinamide adenine dinucleotide + Prephenate -> 3-(4-Hydroxyphenyl)pyruvate + CO2 + Nicotinamide adenine dinucleotide - reduced | cytosol | 1.3.1.12 | WP_054492209.1 or WP_054492223.1 | -
PPNDH: Prephenate dehydratase | H+ + Prephenate -> CO2 + H2O + Phenylpyruvate | cytosol | 4.2.1.91 | WP_054492933.1 | -
INDPYRD: Indole 3 pyruvate decarboxylase | H+ + Indolepyruvate <-> CO2 + Indole 3 acetaldehyde | cytosol | 4.1.1.74 | - | -